Cardiolipin Biosynthesis CL(12:0/12:0/16:1(9Z)/26:1(9Z)) (SMP0005199, PW005997)

Organism: Saccharomyces cerevisiae
Category: Metabolic

Summary:
The biosynthesis of cardiolipin (CL) begins in the endoplasmic reticulum. Glycerone phosphate interacts with an NADPH resulting in the release of NADP and glycerol 3-phosphate. Glycerol 3-phosphate reacts with glycerol-3-phosphate O-acyltransferase resulting in the release of 1-acyl-sn-glycerol 3-phosphate (lysophosphatidic acid or LysoPA). The resulting compound reacts with an acyl-CoA via lysophosphatidate acyltransferase, resulting in the release of a phosphatidic acid (PA or 1,2-diacyl-sn-glycerol 3-phosphate). Phosphatidic acid is transported to the mitochondrial outer membrane. Once in, it gets transported into the mitochondrial inner membrane. The phosphatidic acid reacts with cytidine triphosphate through a phosphatidate cytidyltransferase resulting in the release of a CDP-diacylglycerol (CDP-DG). The resulting compound reacts with a glycerol 3-phosphate through a CDP-diacylglycerol-glycerol-3-phosphate 3-phosphatidyltransferase resulting in the release of cytidine monophosphate and phosphatidylglycerophosphate (PGP). PGP reacts with phosphatidylglycerophosphatase GEP4 resulting in the release of phosphatidylglycerol (PG). PG reacts with a CDP-DG through a cardiolipin synthase resulting in the release of CL and cytidine monophosphate. Cardiolipin remodelling begins with the removal of an acyl chain to form 1-monolysocardiolipin (1-MLCL) via the lipase Cld1p. This is followed by the enzyme Taz1p transferring an acyl chain from a phospholipid (e.g. phosphatidylcholine) to reform cardiolipin.

Proteins:
Glycerol-3-phosphate O-acyltransferase 2 (GPT2, P36148); Glycerol-3-phosphate O-acyltransferase 1 (SCT1, P32784); acyl-CoA:lyso-phospholipid acyltransferase (ALE1, Q08548); Probable 1-acyl-sn-glycerol-3-phosphate acyltransferase (SLC1, P33333); Lipase 4 (TGL4, P36165); Lysophosphatidic acid:oleoyl-CoA acyltransferase 1 (LOA1, Q06508); Lipase 5 (TGL5, Q12043); CDP-diacylglycerol--glycerol-3-phosphate 3-phosphatidyltransferase (PGS1, P25578); Phosphatidate cytidylyltransferase, mitochondrial (TAM41, P53230); Phosphatidylglycerophosphatase GEP4, mitochondrial (GEP4, P38812); Protein UPS1, mitochondrial (UPS1, Q05776); Mitochondrial distribution and morphology protein 34 (MDM34, P53083); Phosphatidate cytidylyltransferase (CDS1, P38221); Mitochondrial distribution and morphology protein 35 (MDM35, O60200); Maintenance of mitochondrial morphology protein 1 (MMM1, P41800); Mitochondrial distribution and morphology protein 10 (MDM10, P18409); Mitochondrial distribution and morphology protein 12 (MDM12, Q92328); Cardiolipin synthase (CMP-forming) (CRD1, Q07560); lipase Cldp1 (CENPK1137D_3078, N1P9W4); transacylase Taz1p (CENPK1137D_1833, N1NWI7)

Metabolites:
(2E)-Hexadecenoyl-CoA; 1-MLCL(0:0/12:0/12:0/16:1(9Z)); 1-palmitoylglycerol 3-phosphate; 2-MLCL(12:0/12:0/16:1(9Z)/0:0); CDP-DG(12:0/12:0); CDP-DG(16:1(9Z)/26:1(9Z)); CL(12:0/12:0/16:1(9Z)/26:1(9Z)); Coenzyme A; Cytidine monophosphate; Cytidine triphosphate; Glycerol 3-phosphate; Glycerone phosphate; Hydrogen Ion; NADP; NADPH; PA(12:0/12:0); PG(12:0/12:0); PGP(12:0/12:0); Palmityl-CoA; Phosphate; Pyrophosphate; Water

Reactions and transport:
1. Hydrogen Ion + Glycerone phosphate + NADPH => NADP + Glycerol 3-phosphate
2. (2E)-Hexadecenoyl-CoA + Glycerol 3-phosphate => Coenzyme A + 1-palmitoylglycerol 3-phosphate; catalyst: Glycerol-3-phosphate O-acyltransferase (GPT2, SCT1)
3. Palmityl-CoA + 1-palmitoylglycerol 3-phosphate => Coenzyme A + PA(12:0/12:0); catalyst: oleoyl-CoA: lysophosphatidate acyltransferase (LOA1, ALE1, TGL4, SLC1, TGL5)
4. Transport: PA(12:0/12:0) [Endoplasmic Reticulum] => PA(12:0/12:0) [Mitochondrial Outer Membrane]; transporter: ERMES COMPLEX (MMM1, MDM12, MDM10, MDM34)
5. Transport: PA(12:0/12:0) [Mitochondrial Outer Membrane] => PA(12:0/12:0) [Inner Membrane]; transporter: Ups1/Mdm35p heterodimer (UPS1, MDM35)
6. Cytidine triphosphate + Hydrogen Ion + PA(12:0/12:0) => CDP-DG(12:0/12:0) + Pyrophosphate; catalyst: Phosphatidate cytidylyltransferase (CDS1, TAM41); EC 2.7.7.41
7. CDP-DG(12:0/12:0) + Glycerol 3-phosphate => Cytidine monophosphate + PGP(12:0/12:0) + Hydrogen Ion; catalyst: CDP-diacylglycerol--glycerol-3-phosphate 3-phosphatidyltransferase (PGS1); EC 2.7.8.5
8. Water + PGP(12:0/12:0) => PG(12:0/12:0) + Phosphate; catalyst: Phosphatidylglycerophosphatase GEP4, mitochondrial (GEP4); EC 3.1.3.27
9. PG(12:0/12:0) + CDP-DG(16:1(9Z)/26:1(9Z)) => Cytidine monophosphate + Hydrogen Ion + CL(12:0/12:0/16:1(9Z)/26:1(9Z)); catalyst: Cardiolipin synthase (CMP-forming) (CRD1); EC 2.7.8.41
10. CL(12:0/12:0/16:1(9Z)/26:1(9Z)) => CL(12:0/12:0/16:1(9Z)/26:1(9Z)) (the change is not specified)
11. CL(12:0/12:0/16:1(9Z)/26:1(9Z)) => 1-MLCL(0:0/12:0/12:0/16:1(9Z)); catalyst: lipase Cldp1 (CENPK1137D_3078)
12. 1-MLCL(0:0/12:0/12:0/16:1(9Z)) => 2-MLCL(12:0/12:0/16:1(9Z)/0:0)
13. 2-MLCL(12:0/12:0/16:1(9Z)/0:0) => 2-MLCL(12:0/12:0/16:1(9Z)/0:0) (the change is not specified)
14. 2-MLCL(12:0/12:0/16:1(9Z)/0:0) => CL(12:0/12:0/16:1(9Z)/26:1(9Z)); catalyst: transacylase Taz1p (CENPK1137D_1833)